One subsystem of AGORA2 Escherichia coli KTE220, a genome-scale metabolic model of Escherichia coli KTE220, version 2.01: 13 reactions and 11 genes.

1. ATP:Pantothenate 4-Phosphotransferase, EC 2.7.1.33
   ATP + pantetheine ⇌ ADP + H+ + Pantetheine 4-phosphate  (cytosol)
   Genes: 1181766.3.4106_7.peg
   MetaNetX MNXR5843

2. Phosphopantetheine Adenylyltransferase (Ec 2.7.7.3)
   ATP + H+ + Pantetheine 4-phosphate → Dephospho-CoA + Diphosphate  (cytosol)
   Genes: 1181766.3.3725_15.peg
   MetaNetX MNXR4514

3. Dephospho Coenzyme A Kinase, EC 2.7.1.24
   ATP + Dephospho-CoA → ADP + CoA + H+  (cytosol)
   Genes: 1181766.3.4729_12.peg
   Rhea 18248; KEGG R00130; MetaNetX MNXR97762

4. 2 dehydropantoate formaldehyde lyase 3 methyl 2 oxobutanoate forming
   2-Dehydropantoate ⇌ 3-methyl-2-oxobutanoate + formaldehyde  (cytosol)
   Genes: A17E_RS03755
   MetaNetX MNXR7147

5. 3-methyl-2-oxobutanoate hydroxymethyltransferase, EC 2.1.2.11
   3-methyl-2-oxobutanoate + H2O + 5,10-Methylenetetrahydrofolate → 2-Dehydropantoate + 5,6,7,8-Tetrahydrofolate  (cytosol)
   Genes: 1181766.3.4765.peg
   MetaNetX MNXR3626

6. 2-dehydropantoate 2-reductase, EC 1.1.1.169
   2-Dehydropantoate + H+ + NADPH → NADP+ + (R)-Pantoate  (cytosol)
   Genes: 1181766.3.184.peg

7. pantothenate synthase, EC 6.3.2.1
   beta-alanine + ATP + (R)-Pantoate → AMP + H+ + (R)-Pantothenate + Diphosphate  (cytosol)
   Genes: 1181766.3.4764.peg
   MetaNetX MNXR4088

8. Pantothenate Kinase, EC 2.7.1.33
   ATP + (R)-Pantothenate → D-4-Phosphopantothenate + ADP + H+  (cytosol)
   Genes: 1181766.3.4106_7.peg
   Rhea 16376; KEGG R03018; MetaNetX MNXR103050

9. Phosphopantothenate-Cysteine Ligase, EC 6.3.2.-, 6.3.2.5
   D-4-Phosphopantothenate + ATP + L-cysteine → N-((R)-4-Phosphopantothenoyl)-L-cysteine + AMP + H+ + Diphosphate  (cytosol)
   Genes: A17E_RS05780
   Rhea 25159; KEGG R04230; MetaNetX MNXR103120

10. Phosphopantothenoylcysteine Decarboxylase, EC 4.1.1.36
   N-((R)-4-Phosphopantothenoyl)-L-cysteine + H+ → CO2 + Pantetheine 4-phosphate  (cytosol)
   Genes: 1181766.3.3730.peg
   Rhea 16796; KEGG R03269; MetaNetX MNXR103098

11. (R)-4-Phosphopantothenate:L-Cysteine Ligase Ec:6.3.2.5
   D-4-Phosphopantothenate + CTP + L-cysteine → N-((R)-4-Phosphopantothenoyl)-L-cysteine + CMP + H+ + Diphosphate  (cytosol)
   Genes: 1181766.3.3730.peg
   MetaNetX MNXR4400

12. acyl-carrier protein synthase, EC 2.7.8.7
   apoprotein + CoA → acyl carrier protein + H+ + adenosine 3,5-bismonophosphate(4-)  (cytosol)
   Genes: A17E_RS11520
   MetaNetX MNXR81542

13. [acyl-carrier-protein] phosphodiesterase, EC 3.1.4.14
   acyl carrier protein + H2O → apoprotein + H+ + Pantetheine 4-phosphate  (cytosol)
   Genes: A17E_RS22585
   MetaNetX MNXR81549

Subsystem: CoA synthesis